One subsystem of 2021361.5 (emmamglass/Gardnerella_Pangenome), a genome-scale metabolic model of Bifidobacteriaceae bacterium NR017: 3 reactions and 5 genes.
The model file names no subsystems; reactions are grouped by the subsystem or pathway that their identifiers have in BiGG, VMH, KEGG or MetaCyc, so a group may be only a fragment of its pathway.
Gene identifiers with a prefix, such as gva:HMPREF0424_0917, appear to be sequence matches in KEGG and can belong to other species.

1. ATP:carbamate phosphotransferase, EC 2.7.2.2
   Carbamate + ATP <-> ADP + Carbamoylphosphate  (cytosol)
   Genes: gva:HMPREF0424_0917 or haxi:HAALTHF_04080n or gva:HMPREF0424_0918

2. reduced ferredoxin:dinitrogen oxidoreductase (ATP-hydrolysing), EC 1.18.6.1
   N2 + 8 Reducedferredoxin + 16 H2O + 16 ATP <-> 8 Oxidizedferredoxin + H2 + 16 ADP + 16 Phosphate + 2 NH3 + 6 H+  (cytosol)
   Genes: mdv:C5Q96_04625

3. ammonium-hydroxide:NADP+ oxidoreductase, EC 1.7.1.4
   Nitrite + 3 NADH + 4 H+ -> NH4OH + H2O + 3 NAD  (cytosol)
   Genes: mah:MEALZ_2286

Subsystem: Nitrogen metabolism